One subsystem of 1776391.3 (emmamglass/ProbioticsAndWomensHealth), a genome-scale metabolic model of Romboutsia timonensis: 27 reactions and 35 genes.
The model file names no subsystems; reactions are grouped by the subsystem or pathway that their identifiers have in BiGG, VMH, KEGG or MetaCyc, so a group may be only a fragment of its pathway.
The model names genes by KEGG entries, such as psor:RSJ16_16005. These are probably homologs, not this organism's own genes.

1. Protein-N(pai)-phosphohistidine:sugar N(pai)-phosphotransferase, EC 2.7.1.69
   Protein N-pros-phosphohistidine + ALPHA-D-GLUCOSE <=> Protein histidine + 6-O-phosphonato-alpha-D-glucopyranose  (cytosol)
   Genes: psor:RSJ16_16005 or ble:BleG1_0076

2. Protein-N(pai)-phosphohistidine:sugar N(pai)-phosphotransferase, EC 2.7.1.69
   Ursin + Protein N-pros-phosphohistidine <=> Arbutin-6P + Protein histidine  (cytosol)
   Genes: cdy:F3K33_03860

3. Arbutin 6-phosphate glucohydrolase, EC 3.2.1.86
   Arbutin-6P + H2O <=> Quinol + beta-D-Glucose 6-phosphate  (cytosol)
   Genes: psor:RSJ16_02715 or cbut:ATN24_13545

4. Glucokinase, EC 2.7.1.1, 2.7.1.2
   beta-D-Glucose + ATP <=> beta-D-Glucose 6-phosphate + ADP + H+  (cytosol)
   Genes: roc:HF520_09265 or jas:FJQ89_01375 or myl:C3E77_01360

5. Glucose-6-Phosphate Isomerase, EC 5.1.3.15, 5.3.1.9
   D-glucose-6-phosphate <=> beta-D-Glucose 6-phosphate  (cytosol)
   Genes: roc:HF520_14815

6. Glucose-6-Phosphate Isomerase, EC 5.3.1.9
   beta-D-Glucose 6-phosphate <=> D-fructose-6-phosphate  (cytosol)
   Genes: roc:HF520_14815

7. Salicin 6-phosphate glucohydrolase, EC 3.2.1.86
   Salicin-6P + H2O <=> Saligenin + beta-D-Glucose 6-phosphate  (cytosol)
   Genes: psor:RSJ16_02715 or cbut:ATN24_13545

8. Protein-N(pai)-phosphohistidine:sugar N(pai)-phosphotransferase, EC 2.7.1.69
   Salicin + Protein N-pros-phosphohistidine <=> Salicin-6P + Protein histidine  (cytosol)
   Genes: cdy:F3K33_03860

9. ATP:alpha-D-glucose 6-phosphotransferase, EC 2.7.1.1, 2.7.1.2
   ATP + ALPHA-D-GLUCOSE <=> ADP + H+ + 6-O-phosphonato-alpha-D-glucopyranose  (cytosol)
   Genes: roc:HF520_09265 or jas:FJQ89_01375 or myl:C3E77_01360

10. RXN-6182, EC 5.3.1.9
   6-O-phosphonato-alpha-D-glucopyranose <=> 6-O-phosphonato-beta-D-fructofuranose  (cytosol)
   Genes: roc:HF520_14815

11. D-fructose 1,6-diphosphatase, EC 3.1.3.11
   1,6-di-O-phosphonato-beta-D-fructofuranose + H2O <=> Phosphate + 6-O-phosphonato-beta-D-fructofuranose  (cytosol)
   Genes: cdf:CD630_11910 or roc:HF520_14220

12. 6-phosphofructokinase, EC 2.7.1.11
   ATP + 6-O-phosphonato-beta-D-fructofuranose <=> ADP + H+ + 1,6-di-O-phosphonato-beta-D-fructofuranose  (cytosol)
   Genes: psor:RSJ16_01710

13. 1,6-Diphosphofructose aldolase, EC 4.1.2.13
   1,6-di-O-phosphonato-beta-D-fructofuranose <=> Glycerone-phosphate + Glyceraldehyde3-phosphate  (cytosol)
   Genes: psor:RSJ16_16015

14. Triosephosphate Isomerase, EC 5.3.1.1
   Glyceraldehyde3-phosphate <=> Glycerone-phosphate  (cytosol)
   Genes: cdf:CD630_31720

15. 3-phosphoglyceraldehyde dehydrogenase, EC 1.2.1.12, 1.2.1.59
   NAD + Phosphate + Glyceraldehyde3-phosphate <=> 1,3-Bisphospho-D-glycerate + NADH + H+  (cytosol)
   Genes: roc:HF520_00025

16. 3-PGK, EC 2.7.2.3
   3-Phosphoglycerate + ATP <=> ADP + 1,3-Bisphospho-D-glycerate  (cytosol)
   Genes: dsd:GD606_04755 or psor:RSJ16_02085

17. Phosphoglucomutase, EC 5.4.2.2, 5.4.2.5
   Glucose-1-phosphate <=> D-glucose-6-phosphate  (cytosol)
   Genes: roc:HF520_05080 or salx:SALLE_v1c03860

18. ALCOHOL-DEHYDROG-RXN, EC 1.1.1.1, 1.1.1.71
   Ethanol + NAD <=> NADH + H+ + Acetaldehyde  (cytosol)
   Genes: pasa:BAOM_1155 or cthd:CDO33_11240 or psor:RSJ16_16125

19. Aldehyde Dehydrogenase, Putative (Aldh), EC 1.2.1.3, 1.2.1.5
   H2O + NAD + Acetaldehyde <=> NADH + Acetate + 2 H+  (cytosol)
   Genes: psor:RSJ16_04475

20. Enzyme N6-(Dihydrolipoyl)Lysine:Nad+ Oxidoreductase; Dihydrolipoyl Dehydrogenase, EC 1.8.1.4
   Dihydrolipoamide-E + NAD <=> Enzyme N6-(lipoyl)lysine + NADH + H+  (cytosol)
   Genes: cdc:CD196_0669

21. Aldose 1-epimerase, EC 5.1.3.3
   D-Glucose <=> beta-D-Glucose  (cytosol)
   Genes: psor:RSJ16_10260 or synp:Syn7502_02178

22. (S)-Lactate:NAD+ oxidoreductase, EC 1.1.1.27
   NAD + L-Lactate <=> NADH + Pyruvate + H+  (cytosol)
   Genes: roc:HF520_07185

23. ATP:pyruvate 2-O-phosphotransferase, EC 2.7.1.40
   ADP + Phosphoenolpyruvate + H+ <=> ATP + Pyruvate  (cytosol)
   Genes: cdc:CD196_3170

24. pyruvate synthase, EC 1.2.7.-, 1.2.7.1
   CoA + Pyruvate + 2 Oxidizedferredoxin <=> CO2 + Acetyl-CoA + H+ + 2 Reducedferredoxin  (cytosol)
   Genes: psor:RSJ16_02980 or sacd:HS1genome_2134 or psor:RSJ16_15080 or tye:THEYE_A0984

25. 2-Phospho-D-glycerate 2,3-phosphomutase, EC 5.4.2.1, 5.4.2.11, 5.4.2.12
   3-Phosphoglycerate <=> 2-Phospho-D-glycerate  (cytosol)
   Genes: psor:RSJ16_02095

26. 14-3-2-protein, EC 4.2.1.11
   2-Phospho-D-glycerate <=> H2O + Phosphoenolpyruvate  (cytosol)
   Genes: roc:HF520_00055

27. ATP:oxaloacetate carboxy-lyase (transphosphorylating), EC 4.1.1.49
   ATP + Oxaloacetate <=> ADP + CO2 + Phosphoenolpyruvate  (cytosol)
   Genes: psor:RSJ16_05175

Genes: psor:RSJ16_16005, ble:BleG1_0076, roc:HF520_09265, jas:FJQ89_01375, myl:C3E77_01360, cdf:CD630_31720, roc:HF520_05080, salx:SALLE_v1c03860, roc:HF520_00025, pasa:BAOM_1155, cthd:CDO33_11240, psor:RSJ16_16125, cdc:CD196_0669, cdc:CD196_3170, psor:RSJ16_10260, synp:Syn7502_02178, cdf:CD630_11910, roc:HF520_14220, psor:RSJ16_02980, sacd:HS1genome_2134, psor:RSJ16_15080, tye:THEYE_A0984, roc:HF520_14815, dsd:GD606_04755, psor:RSJ16_02085, psor:RSJ16_02715, cbut:ATN24_13545, cdy:F3K33_03860, roc:HF520_00055, psor:RSJ16_04475, roc:HF520_07185, psor:RSJ16_16015, psor:RSJ16_02095, psor:RSJ16_01710, psor:RSJ16_05175

Subsystem: Glycolysis / Gluconeogenesis